Lipoic acid metabolism in Prevotellaceae bacterium CIM:MAG 724 (metagenomic species pangenome msp_0535)
Subsystem of Gut microbiome atlas model msp_0535, a genome-scale metabolic model of Prevotellaceae bacterium CIM:MAG 724 (metagenomic species pangenome msp_0535). It holds 3 reactions.
The model file names no subsystems; reactions are grouped by the subsystem or pathway that their identifiers have in BiGG, VMH, KEGG or MetaCyc, so a group may be only a fragment of its pathway.

- ATP + H+ + Lipoate <-> PPi + Lipoyl-AMP in the cytosol. ATP:lipoate adenylyltransferase (EC 2.7.7.63), no gene assigned.
- Lipoyl-AMP + Apoprotein -> AMP + H+ + Protein N6-(lipoyl)lysine in the cytosol. rxn07585 (EC 2.7.7.63), no gene assigned.
- 2 S-Adenosyl-L-methionine + 2 S + Protein N6-(octanoyl)lysine -> 2 L-Methionine + 2 5'-Deoxyadenosine + Protein N6-(lipoyl)lysine in the cytosol. protein N6-(octanoyl)lysine:sulfur sulfurtransferase (EC 2.8.1.8), no gene assigned.